Pathway: Pantothenate and CoA biosynthesis - Synechocystis sp. PCC 7338
KEGG pathway synh00770
Organism: Synechocystis sp. PCC 7338 (Prokaryotes > Bacteria > Cyanobacteriota > Synechocystis)
Projected from a reference pathway through KEGG orthologs, so not all of it need apply to this organism.
Only part of this genome's gene assignments is listed here.
Class: Metabolism > Metabolism of cofactors and vitamins

## Reactions
  3-Methyl-2-oxobutanoic acid => 2-Dehydropantoate. 5,10-Methylenetetrahydrofolate + 3-Methyl-2-oxobutanoic acid + H2O <=> Tetrahydrofolate + 2-Dehydropantoate (R01226, EC 2.1.2.11). Catalysed by 3-methyl-2-oxobutanoate hydroxymethyltransferase: panB (HTZ78_12620).
  Pantetheine 4'-phosphate <=> Dephospho-CoA. ATP + Pantetheine 4'-phosphate <=> Diphosphate + Dephospho-CoA (R03035, EC 2.7.7.3). Catalysed by pantetheine-phosphate adenylyltransferase: coaD (HTZ78_03275).
  L-Valine <=> 3-Methyl-2-oxobutanoic acid. L-Valine + 2-Oxoglutarate <=> 3-Methyl-2-oxobutanoic acid + L-Glutamate (R01214, EC 2.6.1.42). Catalysed by branched-chain amino acid aminotransferase: HTZ78_09930.
  Pyruvate => (S)-2-Acetolactate. (S)-2-Acetolactate + CO2 <=> 2 Pyruvate (R00226, EC 2.2.1.6). Catalysed by acetolactate synthase I/II/III large subunit: HTZ78_10125; acetolactate synthase I/III small subunit: ilvN (HTZ78_08275).
  (S)-2-Acetolactate => (R)-2,3-Dihydroxy-3-methylbutanoate. (R)-2,3-Dihydroxy-3-methylbutanoate + NADP+ <=> (S)-2-Acetolactate + NADPH + H+ (R04439, EC 1.1.1.86). Catalysed by ketol-acid reductoisomerase: ilvC (HTZ78_08000).
  (R)-2,3-Dihydroxy-3-methylbutanoate => 3-Methyl-2-oxobutanoic acid. (R)-2,3-Dihydroxy-3-methylbutanoate <=> 3-Methyl-2-oxobutanoic acid + H2O (R04441, EC 4.2.1.9). Catalysed by dihydroxy-acid dehydratase: ilvD (HTZ78_11395).

## Modules complete in this genome
  Valine/isoleucine biosynthesis, pyruvate => valine / 2-oxobutanoate => isoleucine (M00019)
  Coenzyme A biosynthesis, pantothenate => CoA (M00120)
